626522.11 (emmamglass/ProbioticsAndWomensHealth): Butanoate metabolism
Organism: Alloprevotella tannerae ATCC 51259
6 reactions and 5 genes.
The model file names no subsystems; reactions are grouped by the subsystem or pathway that their identifiers have in BiGG, VMH, KEGG or MetaCyc, so a group may be only a fragment of its pathway.
The model names genes by KEGG entries, such as pru:PRU_2350. These are probably homologs, not this organism's own genes.

1. Butanoyl-Coa:Phosphate Butanoyltransferase, EC 2.3.1.19
   Phosphate + Butyryl-CoA <-> Butanoylphosphate + CoA  (cytosol)
   Genes: pru:PRU_2350

2. Atp:Butanoate 1-Phosphotransferase, EC 2.7.2.7
   Butyrate + ATP <-> ADP + Butanoylphosphate  (cytosol)
   Genes: bfg:BF638R_4217

3. rxn02527, EC 1.1.1.-
   Butanal + NADH + H+ <-> n-Butanol + NAD  (cytosol)
   Genes: gtl:EP073_02575 or acac:EYQ97_07140

4. ENZRXN-201-RXN, EC 1.1.1.-
   NADPH + H+ + Butanal <-> NADP + n-Butanol  (cytosol)
   Genes: gtl:EP073_02575 or acac:EYQ97_07140

5. (S,S)-Butane-2,3-diol:NAD+ oxidoreductase, EC 1.1.1.76
   (S,S)-2,3-Butanediol + NAD <-> NADH + H+ + ACTN  (cytosol)
   Genes: lfe:LAF_1648

6. Acetoin:NAD+ oxidoreductase, EC 1.1.1.-, 1.1.1.304, 1.1.1.5
   ACTN + NAD <-> DTYL + NADH + H+  (cytosol)
   Genes: lfe:LAF_1648